2572075.3 (emmamglass/PATHGENN): genome-scale metabolic model of Campylobacter jejuni
File 2572075.3.sbml in the GitHub repository emmamglass/PATHGENN.

The model has 856 reactions, 941 metabolites and 595 genes. Metabolites by compartment: cytosol 902, extracellular 39.
The model file names no subsystems; reactions are grouped by the subsystem or pathway that their identifiers have in BiGG, VMH, KEGG or MetaCyc, so a group may be only a fragment of its pathway.

Subsystems (reactions, genes):
- Reactions with no subsystem: 91, 83
- Purine metabolism: 70, 60
- Exchange and demand reactions: 46, 0
- Fatty acid biosynthesis: 39, 11
- Transport: 35, 0
- Pyrimidine metabolism: 34, 29
- Arginine and proline metabolism: 25, 20
- Cysteine and methionine metabolism: 23, 20
- Lipopolysaccharide biosynthesis: 21, 24
- Amino sugar and nucleotide sugar metabolism: 19, 20
- Ubiquinone and other terpenoid-quinone biosynthesis: 19, 16
- Phenylalanine, tyrosine and tryptophan biosynthesis: 18, 21
- Glycolysis / Gluconeogenesis: 18, 20
- Glycine, serine and threonine metabolism: 16, 19
- Folate biosynthesis: 16, 17
- Valine, leucine and isoleucine biosynthesis: 16, 9
- Glycerophospholipid metabolism: 14, 12
- Porphyrin and chlorophyll metabolism: 14, 18
- Alanine, aspartate and glutamate metabolism: 13, 17
- Pantothenate and CoA biosynthesis: 13, 11
- Nicotinate and nicotinamide metabolism: 11, 11
- Pentose phosphate pathway: 11, 14
- Lysine biosynthesis: 11, 12
- Pyruvate metabolism: 10, 11
- Histidine metabolism: 10, 13
- Citrate cycle (TCA cycle): 10, 18
- Terpenoid backbone biosynthesis: 10, 9
- Valine, leucine and isoleucine degradation: 8, 4
- Vitamin B6 metabolism: 8, 6
- Thiamine metabolism: 8, 9
- Riboflavin metabolism: 8, 7
- Propanoate metabolism: 8, 7
- Selenocompound metabolism: 8, 18
- Glyoxylate and dicarboxylate metabolism: 8, 19
- Phenylalanine metabolism: 7, 11
- Aminobenzoate degradation: 7, 8
- Biotin metabolism: 7, 7
- Glutathione metabolism: 6, 6
- Peptidoglycan biosynthesis: 6, 8
- Nitrogen metabolism: 6, 11
- Fructose and mannose metabolism: 6, 9
- Glucosinolate biosynthesis: 6, 1
- One carbon pool by folate: 6, 6
- Methane metabolism: 6, 6
- Sulfur metabolism: 5, 7
- Chlorocyclohexane and chlorobenzene degradation: 5, 1
- Tryptophan metabolism: 4, 6
- Benzoate degradation: 4, 5
- Streptomycin biosynthesis: 4, 4
- Starch and sucrose metabolism: 3, 2
- D-Alanine metabolism: 3, 4
- Glycerolipid metabolism: 3, 4
- Pentose and glucuronate interconversions: 3, 4
- Toluene degradation: 3, 1
- D-Glutamine and D-glutamate metabolism: 3, 3
- Inositol phosphate metabolism: 3, 2
- Nitrotoluene degradation: 3, 3
- Drug metabolism - cytochrome P450: 3, 1
- Aminoacyl-tRNA biosynthesis: 2, 3
- Styrene degradation: 2, 3
- Chloroalkane and chloroalkene degradation: 2, 3
- molybdenum cofactor biosynthesis: 2, 7
- C5-Branched dibasic acid metabolism: 2, 3
- Galactose metabolism: 2, 2
- Drug metabolism - other enzymes: 2, 3
- beta-Alanine metabolism: 2, 3
- Cyanoamino acid metabolism: 2, 1
- Fluorobenzoate degradation: 2, 1
- Carbon fixation in photosynthetic organisms: 2, 2
- Phenylpropanoid biosynthesis: 2, 1
- Taurine and hypotaurine metabolism: 2, 2
- Ether lipid metabolism: 2, 1
- Tyrosine metabolism: 2, 2
- Naphthalene degradation: 2, 1
- trehalose degradation I (low osmolarity): 1, 1
- superpathway of (Kdo)2-lipid A biosynthesis: 1, 1
- cyanate degradation: 1, 1
- acetyl-CoA fermentation to butanoate II: 1, 1
- Butirosin and neomycin biosynthesis: 1, 1
- Biosynthesis of unsaturated fatty acids: 1, 3
- Ascorbate and aldarate metabolism: 1, 1
- beta-alanine biosynthesis II: 1, 1
- Kdo transfer to lipid IVA III (Chlamydia): 1, 4
- Biosynthesis of ansamycins: 1, 1
- Xylene degradation: 1, 1
- superpathway of seleno-compound metabolism: 1, 1
- Sphingolipid metabolism: 1, 1
- Glycosphingolipid biosynthesis - ganglio series: 1, 1
- Phosphonate and phosphinate metabolism: 1, 1
- Polyketide sugar unit biosynthesis: 1, 1
- base-degraded thiamine salvage: 1, 1
- S-methyl-5'-thioadenosine degradation III: 1, 1
- Metabolism of xenobiotics by cytochrome P450: 1, 1
- Fatty Acid Degradation: 1, 1
- Retinol metabolism: 1, 1
- iron reduction and absorption: 1, 0
- superpathway of fatty acid biosynthesis II (plant): 1, 0

Biomass reaction Biomass Reaction: 0.4 Protein biosynthesis + 0.15 RNA transcription + 0.05 DNA replication + 0.05 Lipid + 0.2 Cofactor Pool + 20 H2O + 20 ATP => Biomass + 20 ADP + 20 Phosphate